One subsystem of iNF517_standlized (Lactobacillus_reuteri_MM41A_GEM), a genome-scale metabolic model of Lactococcus cremoris subsp. cremoris MG1363: 3 reactions and 5 genes.
The model file names no subsystems; reactions are grouped by the subsystem or pathway that their identifiers have in BiGG, VMH, KEGG or MetaCyc, so a group may be only a fragment of its pathway.

1. Deoxycytidine kinase, EC 2.7.1.145, 2.7.1.213, 2.7.1.74
   ATP + Deoxycytidine <=> ADP + DCMP + H+  (cytosol)
   Genes: LLMG_RS03940

2. Deoxyinosine kinase
   ATP + Deoxyinosine => ADP + DIMP  (cytosol)
   Genes: LLMG_RS02445

3. Phosphoribosylformylglycinamidine synthase, EC 6.3.5.3
   ATP + N2-Formyl-N1-(5-phospho-D-ribosyl)glycinamide + L-Glutamine + H2O => ADP + 2-(Formamido)-N1-(5-phospho-D-ribosyl)acetamidine + L-Glutamate + 2 H+ + Phosphate  (cytosol)
   Genes: LLMG_RS04960 and LLMG_RS04955 and LLMG_RS04965

Subsystem: Nucleotides and nucleic acids